Dioxin degradation in Mycobacterium paratuberculosis (strain ATCC BAA-968 / K-10)
Subsystem of Path2Models BMID000000141884, a genome-scale metabolic model of Mycobacterium paratuberculosis (strain ATCC BAA-968 / K-10). It holds 3 reactions and 3 genes.
The model assigns no subsystems; reactions are grouped by the KEGG pathway of their KEGG reaction, so a group may be only a fragment of its pathway. Arrows are two-way because the pipeline did not curate directions.

- H2O + 2-Hydroxy-2,4-pentadienoate <=> 4-hydroxy-2-oxopentanoate in the intracellular. R02601 (EC 4.2.1.-, 4.2.1.80), encoded by MAP0531.
- pyruvate + acetaldehyde <=> 4-hydroxy-2-oxopentanoate in the intracellular. 4-hydroxy-2-oxopentanoate pyruvate-lyase (acetaldehyde-forming) (EC 4.1.3.39), encoded by MAP0533.
- H(+) + NADH(2-) + acetyl-CoA(4-) <=> CoA + acetaldehyde + NAD(+) in the intracellular. acetaldehyde:NAD+ oxidoreductase (CoA-acetylating) (EC 1.2.1.10), encoded by MAP0532.

Genes: MAP0533, MAP0531, MAP0532